Transport, extracellular in an organism or community that the file does not name
Subsystem of Psimiae_withATPM (gestrellaa/p_simiae_modeling), a genome-scale metabolic model of an organism or community that the file does not name. It holds 28 reactions and 28 genes.
The model file names no subsystems; reactions are grouped by the subsystem or pathway that their identifiers have in BiGG, VMH, KEGG or MetaCyc, so a group may be only a fragment of its pathway.

reaction | equation | compartment | EC | gene rule | PMID
rxn05602_c0: L-lactate reversible transport via proton symport | H+ [extracellular space] + L-Lactate [extracellular space] <-> H+ [cytosol] + L-Lactate [cytosol] | several | - | psimiae_utrecht_RASTtk.CDS.4774 | -
rxn05654_c0: Transport of succinate, extracellular | Succinate [extracellular space] + H+ [extracellular space] <-> Succinate [cytosol] + H+ [cytosol] | several | 2.A.56.-.- | (psimiae_utrecht_RASTtk.CDS.3450 and psimiae_utrecht_RASTtk.CDS.2962) or psimiae_utrecht_RASTtk.CDS.2993 or (psimiae_utrecht_RASTtk.CDS.4266 and psimiae_utrecht_RASTtk.CDS.1873 and psimiae_utrecht_RASTtk.CDS.2307) | -
rxn05221_c0: Na+/Proline-L symporter | L-Proline [extracellular space] + Na+ [extracellular space] <-> L-Proline [cytosol] + Na+ [cytosol] | several | - | psimiae_utrecht_RASTtk.CDS.438 | -
rxn05638_c0: L-proline transport in via proton symport | H+ [extracellular space] + L-Proline [extracellular space] <-> H+ [cytosol] + L-Proline [cytosol] | several | - | psimiae_utrecht_RASTtk.CDS.2937 and psimiae_utrecht_RASTtk.CDS.5583 | -
rxn05200_c0: Transport of thymidine, extracellular | H+ [extracellular space] + Thymidine [extracellular space] <-> H+ [cytosol] + Thymidine [cytosol] | several | - | psimiae_utrecht_RASTtk.CDS.3829 | -
rxn05595_c0: potassium irreversible transport via proton symporter | H+ [extracellular space] + K+ [extracellular space] <-> H+ [cytosol] + K+ [cytosol] | several | 2.A.37.-.- | psimiae_utrecht_RASTtk.CDS.1175 or psimiae_utrecht_RASTtk.CDS.16 or psimiae_utrecht_RASTtk.CDS.4402 | -
rxn05564_c0: Proline-specific permease | H+ [extracellular space] + GABA [extracellular space] <-> H+ [cytosol] + GABA [cytosol] | several | - | psimiae_utrecht_RASTtk.CDS.303 and psimiae_utrecht_RASTtk.CDS.2155 | -
rxn05211_c0: Transport of citrate, extracellular | H+ [extracellular space] + Citrate [extracellular space] <-> H+ [cytosol] + Citrate [cytosol] | several | 2.A.1.6.- | psimiae_utrecht_RASTtk.CDS.3841 and psimiae_utrecht_RASTtk.CDS.105 | -
rxn05317_c0: Transport of deoxyadenosine, extracellular | H+ [extracellular space] + Deoxyadenosine [extracellular space] <-> H+ [cytosol] + Deoxyadenosine [cytosol] | several | - | psimiae_utrecht_RASTtk.CDS.3829 | -
rxn05199_c0: Uridine permease | H+ [extracellular space] + Uridine [extracellular space] <-> H+ [cytosol] + Uridine [cytosol] | several | - | psimiae_utrecht_RASTtk.CDS.3829 | -
rxn09657_c0: Thiamine transporter | H+ [extracellular space] + Thiamin [extracellular space] <-> H+ [cytosol] + Thiamin [cytosol] | several | - | psimiae_utrecht_RASTtk.CDS.3438 and psimiae_utrecht_RASTtk.CDS.4009 | -
rxn05484_c0: acetoacetate transport via proton symport | H+ [extracellular space] + Acetoacetate [extracellular space] <-> H+ [cytosol] + Acetoacetate [cytosol] | several | - | psimiae_utrecht_RASTtk.CDS.667 | -
rxn05166_c0: Cobalt-ABC transport | H2O [cytosol] + ATP [cytosol] + Co2+ [extracellular space] -> ADP [cytosol] + Phosphate [cytosol] + H+ [cytosol] + Co2+ [cytosol] | several | - | psimiae_utrecht_RASTtk.CDS.3714 or psimiae_utrecht_RASTtk.CDS.3715 or psimiae_utrecht_RASTtk.CDS.3716 | -
rxn05493_c0: Transport of a-ketoglutarate, extracellular | 2-Oxoglutarate [extracellular space] + H+ [extracellular space] <-> 2-Oxoglutarate [cytosol] + H+ [cytosol] | several | 2.A.1.6.- | psimiae_utrecht_RASTtk.CDS.4493 | -
rxn08213_c0: choline transport via proton symport (periplasm) | H+ [extracellular space] + Choline [extracellular space] <-> H+ [cytosol] + Choline [cytosol] | several | - | psimiae_utrecht_RASTtk.CDS.5227 and psimiae_utrecht_RASTtk.CDS.223 | -
rxn05197_c0: Uracil permease | H+ [extracellular space] + Uracil [extracellular space] <-> H+ [cytosol] + Uracil [cytosol] | several | 2.A.40.-.- | (psimiae_utrecht_RASTtk.CDS.3438 and psimiae_utrecht_RASTtk.CDS.4009) or psimiae_utrecht_RASTtk.CDS.879 or psimiae_utrecht_RASTtk.CDS.879 | -
rxn10570_c0: Methanol diffusion | Methanol [extracellular space] <-> Methanol [cytosol] | several | - | - | -
rxn05605_c0: Maltose permease MAL31 | H+ [extracellular space] + L-Malate [extracellular space] <-> H+ [cytosol] + L-Malate [cytosol] | several | 2.A.56.-.- | psimiae_utrecht_RASTtk.CDS.2993 | -
rxn05491_c0: adenine transport in via proton symport | H+ [extracellular space] + Adenine [extracellular space] <-> H+ [cytosol] + Adenine [cytosol] | several | - | psimiae_utrecht_RASTtk.CDS.3829 | -
rxn09696_c0: S-adenosylmethionine permease SAM3 | S-Adenosyl-L-methionine [extracellular space] + H+ [extracellular space] <-> H+ [cytosol] + S-Adenosyl-L-methionine [cytosol] | several | - | - | -
rxn05496_c0: L-alanine transport in via proton symport | H+ [extracellular space] + L-Alanine [extracellular space] <-> L-Alanine [cytosol] + H+ [cytosol] | several | - | - | -
rxn05308_c0: Pantothenate reversible transport via proton symport | PAN [extracellular space] + H+ [extracellular space] <-> H+ [cytosol] + PAN [cytosol] | several | - | - | -
rxn05310_c0: Nicotinate transport (Plasma membrane) | Niacin [extracellular space] <-> Niacin [cytosol] | several | - | - | -
rxn09678_c0: L-glutamine reversible transport via proton symport | L-Glutamine [extracellular space] + H+ [extracellular space] <-> H+ [cytosol] + L-Glutamine [cytosol] | several | - | - | -
rxn09672_c0: L-methionine reversible transport via proton symport | L-Methionine [extracellular space] + H+ [extracellular space] <-> H+ [cytosol] + L-Methionine [cytosol] | several | - | - | -
rxn09690_c0: L-cysteine reversible transport via proton symport | L-Cysteine [extracellular space] + H+ [extracellular space] <-> L-Cysteine [cytosol] + H+ [cytosol] | several | - | - | -
rxn09693_c0: Biotin uptake | BIOT [extracellular space] + H+ [extracellular space] <-> BIOT [cytosol] + H+ [cytosol] | several | - | - | -
rxn05652_c0: spermidine transport in via proton antiport | H+ [extracellular space] + Spermidine [cytosol] <-> H+ [cytosol] + Spermidine [extracellular space] | several | - | - | -